One subsystem of EMBL GEMs Rhodococcus fascians D188, a genome-scale metabolic model of Rhodococcus fascians D188: 11 reactions and 11 genes.
The model file names no subsystems; reactions are grouped by the subsystem or pathway that their identifiers have in BiGG, VMH, KEGG or MetaCyc, so a group may be only a fragment of its pathway.

1. 2-dehydro-3-deoxy-phosphogluconate aldolase, EC 4.1.2.55
   2-Dehydro-3-deoxy-D-gluconate 6-phosphate → Glyceraldehyde 3-phosphate + Pyruvate  (cytosol)
   Genes: J2S65_RS21675 [WP_027497688_1] or WP_032383131.1

2. Transaldolase, EC 2.2.1.2
   Glyceraldehyde 3-phosphate + Sedoheptulose 7-phosphate ⇌ D-Erythrose 4-phosphate + D-Fructose 6-phosphate  (cytosol)
   Genes: tal [WP_027497013_1]

3. Transketolase, EC 2.2.1.1
   D-Erythrose 4-phosphate + D-Xylulose 5-phosphate ⇌ D-Fructose 6-phosphate + Glyceraldehyde 3-phosphate  (cytosol)
   Genes: WP_032382068.1

4. Transketolase, EC 2.2.1.1
   Alpha-D-Ribose 5-phosphate + D-Xylulose 5-phosphate ⇌ Glyceraldehyde 3-phosphate + Sedoheptulose 7-phosphate  (cytosol)
   Genes: WP_032382068.1

5. Glucose 6-phosphate dehydrogenase, EC 1.1.1.49
   D-Glucose 6-phosphate + NADP+ ⇌ 6-phospho-D-glucono-1,5-lactone + H+ + NADPH  (cytosol)
   Genes: zwf [WP_027497012_1] or WP_032381367.1

6. 6-phosphogluconolactonase, EC 3.1.1.31
   6-phospho-D-glucono-1,5-lactone + H2O → 6-Phospho-D-gluconate + H+  (cytosol)
   Genes: WP_032382069.1

7. Phosphogluconate dehydrogenase, EC 1.1.1.44
   6-Phospho-D-gluconate + NADP+ → CO2 + NADPH + D-Ribulose 5-phosphate  (cytosol)
   Genes: gnd [WP_027494998_1] or WP_027497152.1

8. Ribulose 5-phosphate 3-epimerase, EC 5.1.3.1
   D-Ribulose 5-phosphate ⇌ D-Xylulose 5-phosphate  (cytosol)
   Genes: WP_032382076.1

9. Ribose-5-phosphate isomerase, EC 5.3.1.6
   Alpha-D-Ribose 5-phosphate ⇌ D-Ribulose 5-phosphate  (cytosol)
   Genes: J2S65_RS20950 [WP_032374451_1]

10. Glucose 6 phosphate isomerase, EC 5.3.1.9
   D-Glucose 6-phosphate ⇌ Beta D glucose 6 phosphate  (cytosol)

11. Beta-D-Glucose-6-phosphate NADP+ 1-oxoreductase, EC 1.1.1.49
   NADP+ + Beta D glucose 6 phosphate → 6-phospho-D-glucono-1,5-lactone + H+ + NADPH  (cytosol)
   Genes: WP_032381367.1

Subsystem: Pentose phosphate pathway